One subsystem of Maribacter_algarum (AuReMe/HoloInteract), a genome-scale metabolic model of Maribacter algarum (ex Zhang et al. 2020): 3 reactions and 3 genes.

1. 3-oxoacyl-[acyl-carrier-protein] reductase
   NADPH + a (5Z)-3-oxo-tetradec-5-enoyl-[acp] + H+ -> a (3R,5Z)-3-hydroxy-tetradec-5-enoyl-[acp] + NADP+  (cytosol)
   Genes: (FEE95_RS00235) or (FEE95_RS13190) or (FEE95_RS03510)

2. 3-oxoacyl-[acyl-carrier-protein] reductase
   a (7Z)-3-oxo-hexadec-7-enoyl-[acp] + H+ + NADPH -> a (3R,7Z)-3-hydroxy-hexadec-7-enoyl-[acp] + NADP+  (cytosol)
   Genes: (FEE95_RS00235) or (FEE95_RS13190) or (FEE95_RS03510)

3. 3-oxoacyl-[acyl-carrier-protein] reductase
   a (9Z)-3-oxo-octadec-9-enoyl-[acp] + NADPH + H+ -> a (3R,9Z)-3-hydroxy-octadec-9-enoyl-[acp] + NADP+  (cytosol)
   Genes: (FEE95_RS00235) or (FEE95_RS13190) or (FEE95_RS03510)

Genes: FEE95_RS00235, FEE95_RS13190, FEE95_RS03510

Subsystem: oleate biosynthesis IV (anaerobic)